Pentose and glucuronate interconversions - Yersinia pseudotuberculosis PA3606
KEGG pathway ypf00040
Organism: Yersinia pseudotuberculosis PA3606 (Prokaryotes > Bacteria > Enterobacteria > Yersinia)
Genes are placed on KEGG's reference pathway by orthology. The organism may not use every step.
Class: Metabolism > Carbohydrate metabolism

## Glucuronate degradation, glucuronate => pyruvate + glyceraldehyde-3P (module M00061, complete in this genome)
Step 1: D-Glucuronate <=> D-Fructuronate (R01482, EC 5.3.1.12). Catalysed by glucuronate isomerase: BZ19_2937.
Step 2: D-Fructuronate <=> D-Mannonate. D-Mannonate + NAD+ <=> D-Fructuronate + NADH + H+ (R02454, EC 1.1.1.57). Catalysed by fructuronate reductase: BZ19_721.
Step 3: D-Mannonate <=> 2-Dehydro-3-deoxy-D-gluconate. D-Mannonate <=> 2-Dehydro-3-deoxy-D-gluconate + H2O (R05606, EC 4.2.1.8). Catalysed by mannonate dehydratase: uxuA (BZ19_722).
Step 4: 2-Dehydro-3-deoxy-D-gluconate <=> 2-Dehydro-3-deoxy-6-phospho-D-gluconate. ATP + 2-Dehydro-3-deoxy-D-gluconate <=> ADP + 2-Dehydro-3-deoxy-6-phospho-D-gluconate (R01541, EC 2.7.1.45). Catalysed by 2-dehydro-3-deoxygluconokinase: BZ19_3318.
Step 5: 2-Dehydro-3-deoxy-6-phospho-D-gluconate <=> Pyruvate + D-Glyceraldehyde 3-phosphate. 2-Dehydro-3-deoxy-6-phospho-D-gluconate <=> D-Glyceraldehyde 3-phosphate + Pyruvate (R05605, EC 4.1.2.14). Catalysed by 2-dehydro-3-deoxyphosphogluconate aldolase / (4S)-4-hydroxy-2-oxoglutarate aldolase: eda (BZ19_1406).

## Galacturonate degradation, bacteria, galacturonate => pyruvate + glyceraldehyde-3P (module M00631, complete in this genome)
Step 1: D-Galacturonate <=> D-Tagaturonate (R01983, EC 5.3.1.12). Catalysed by glucuronate isomerase: BZ19_2937.
Step 2: D-Tagaturonate => D-Altronate. D-Altronate + NAD+ <=> D-Tagaturonate + NADH + H+ (R02555, EC 1.1.1.58). Catalysed by tagaturonate reductase: BZ19_2936.
Step 3: D-Altronate => 2-Dehydro-3-deoxy-D-gluconate. D-Altronate <=> 2-Dehydro-3-deoxy-D-gluconate + H2O (R01540, EC 4.2.1.7). Catalysed by altronate hydrolase: BZ19_2935.
Step 4: 2-Dehydro-3-deoxy-D-gluconate <=> 2-Dehydro-3-deoxy-6-phospho-D-gluconate. Reaction R01541 (BZ19_3318), as in step 4 of module M00061.
Step 5: 2-Dehydro-3-deoxy-6-phospho-D-gluconate <=> Pyruvate + D-Glyceraldehyde 3-phosphate. Reaction R05605 (eda), as in step 5 of module M00061.

## Further reactions
  UDP-glucose <=> UDP-glucuronate. UDP-glucose + H2O + 2 NAD+ <=> UDP-glucuronate + 2 NADH + 2 H+ (R00286, EC 1.1.1.22). Catalysed by UDPglucose 6-dehydrogenase: BZ19_1458.
  D-Xylulose <=> D-Xylulose 5-phosphate. ATP + D-Xylulose <=> ADP + D-Xylulose 5-phosphate (R01639, EC 2.7.1.17). Catalysed by xylulokinase: xylB (BZ19_730), xylB (BZ19_3361).
  Pectin => Pectate. Pectin + n H2O <=> n Methanol + Pectate (R02362, EC 3.1.1.11). Catalysed by pectinesterase: pemA (BZ19_4068).
  D-Glucose 1-phosphate => UDP-glucose. UTP + D-Glucose 1-phosphate <=> Diphosphate + UDP-glucose (R00289, EC 2.7.7.9). Catalysed by UTP--glucose-1-phosphate uridylyltransferase: galU (BZ19_989), galU (BZ19_990).
  3-Dehydro-L-gulonate => 3-Dehydro-L-gulonate 6-phosphate. 3-Dehydro-L-gulonate + ATP <=> 3-Dehydro-L-gulonate 6-phosphate + ADP (R07127, EC 2.7.1.53). Catalysed by L-xylulokinase: BZ19_145.
  L-Xylulose <=> L-Xylulose 5-phosphate. ATP + L-Xylulose <=> ADP + L-Xylulose 5-phosphate (R01901, EC 2.7.1.53). Catalysed by L-xylulokinase: BZ19_145.
  L-Xylulose <=> L-Xylulose 1-phosphate. ATP + L-Xylulose <=> ADP + L-Xylulose 1-phosphate (R01902, EC 2.7.1.5). Catalysed by rhamnulokinase: rhaB (BZ19_3856).
  L-Xylulose 1-phosphate <=> Glycerone phosphate + Glycolaldehyde (R01785, EC 4.1.2.19). Catalysed by rhamnulose-1-phosphate aldolase: rhaD (BZ19_3854).
  D-Xylose <=> D-Xylulose (R01432, EC 5.3.1.5). Catalysed by xylose isomerase: xylA (BZ19_3360).
  D-Xylulose <=> D-Lyxose (R01898, EC 5.3.1.15). Catalysed by D-lyxose ketol-isomerase: BZ19_3292.
  Pectate => 4-(4-Deoxy-alpha-D-gluc-4-enuronosyl)-D-galacturonate. Pectate <=> 4-(4-Deoxy-alpha-D-gluc-4-enuronosyl)-D-galacturonate + Pectate (R02361, EC 4.2.2.2, 4.2.2.9). Catalysed by pectate lyase: pelY (BZ19_3322); pectate disaccharide-lyase: BZ19_1721.
  4-(4-Deoxy-alpha-D-gluc-4-enuronosyl)-D-galacturonate => 5-Dehydro-4-deoxy-D-glucuronate. 4-(4-Deoxy-alpha-D-gluc-4-enuronosyl)-D-galacturonate <=> 2 5-Dehydro-4-deoxy-D-glucuronate (R04382, EC 4.2.2.6). Catalysed by oligogalacturonide lyase: ogl (BZ19_1731).
  5-Dehydro-4-deoxy-D-glucuronate <=> (4S)-4,6-Dihydroxy-2,5-dioxohexanoate (R04383, EC 5.3.1.17). Catalysed by 4-deoxy-L-threo-5-hexosulose-uronate ketol-isomerase: BZ19_1719.
  Digalacturonate => 4-Deoxy-L-threo-hex-4-enopyranuronate. Digalacturonate <=> 4-Deoxy-L-threo-hex-4-enopyranuronate + D-Galacturonate (R13198, EC 4.2.2.6). Catalysed by oligogalacturonide lyase: ogl.
  4-Deoxy-L-threo-hex-4-enopyranuronate <=> 5-Dehydro-4-deoxy-D-glucuronate (R13196, EC 4.2.99.25). Catalysed by unsaturated pyranuronate lyase: BZ19_1718.
  2-Dehydro-3-deoxy-D-gluconate <=> (4S)-4,6-Dihydroxy-2,5-dioxohexanoate. 2-Dehydro-3-deoxy-D-gluconate + NAD+ <=> (4S)-4,6-Dihydroxy-2,5-dioxohexanoate + NADH + H+ (R01542, EC 1.1.1.127). Catalysed by 2-dehydro-3-deoxy-D-gluconate 5-dehydrogenase: kduD (BZ19_2463), kduD (BZ19_1720).
  D-Ribulose 5-phosphate <=> D-Xylulose 5-phosphate (R01529, EC 5.1.3.1). Catalysed by ribulose-phosphate 3-epimerase: rpe (BZ19_3228).
  D-Ribulose <=> D-Ribulose 5-phosphate. ATP + D-Ribulose <=> ADP + D-Ribulose 5-phosphate (R01526, EC 2.7.1.16, 2.7.1.47). Catalysed by L-ribulokinase: araB (BZ19_1531); D-ribulokinase: BZ19_3057.
  L-Arabinose <=> L-Ribulose (R01761, EC 5.3.1.4). Catalysed by L-arabinose isomerase: BZ19_1530.
  L-Ribulose <=> L-Ribulose 5-phosphate. ATP + L-Ribulose <=> ADP + L-Ribulose 5-phosphate (R02439, EC 2.7.1.16). Catalysed by L-ribulokinase: araB.
  L-Ribulose 5-phosphate <=> L-Xylulose 5-phosphate (R03244, EC 5.1.3.22). Catalysed by L-ribulose-5-phosphate 3-epimerase: BZ19_146.
  L-Ribulose 5-phosphate <=> D-Xylulose 5-phosphate (R05850, EC 5.1.3.4). Catalysed by L-ribulose-5-phosphate 4-epimerase: araD (BZ19_152), araD (BZ19_1509).
  D-Arabitol <=> D-Xylulose. D-Arabitol + NAD+ <=> D-Xylulose + NADH + H+ (R05604, EC 1.1.1.11). Catalysed by D-arabinitol 4-dehydrogenase: BZ19_1601.

## Modules complete in this genome
  Glucuronate degradation, glucuronate => pyruvate + glyceraldehyde-3P (M00061)
  Galacturonate degradation, bacteria, galacturonate => pyruvate + glyceraldehyde-3P (M00631)
